One subsystem of Model Exported from COBRA Toolbox (hongzhonglu/yeast_GEM_multi_omics_analysis), a genome-scale metabolic model of Saccharomyces cerevisiae S288C: 7 reactions and 11 genes.

- acetate + ATP + coenzyme A -> acetyl-CoA + AMP + diphosphate in the cytoplasm. acetyl-CoA synthetase, encoded by ACS1 [YAL054C] or ACS2 [YLR153C].
- acetate + ATP + coenzyme A -> acetyl-CoA + AMP + diphosphate in the cytoplasm. acetyl-CoA synthetase nuclear, encoded by ACS2 [YLR153C].
- H+ + methylglyoxal + NADPH -> (S)-lactaldehyde + NADP(+) in the cytoplasm. L-lactaldehyde:NADP+ 1-oxidoreductase, encoded by GRE3 [YHR104W] or GRE2 [YOL151W].
- (S)-malate + NADP(+) -> carbon dioxide + NADPH + pyruvate in the cytoplasm. malic enzyme (NADP), encoded by MAE1 [YKL029C].
- pyruvate + 2-hydroxyglutarate -> (R)-lactate + 2-oxoglutarate in the cytoplasm. (R)-2-hydroxyglutarate:pyruvate oxidoreductase, encoded by DLD2 [YDL178W] or DLD3 [YEL071W].
- 2-oxoglutarate + acetyl-CoA + H2O -> coenzyme A + H+ + homocitrate in the cytoplasm. homocitrate synthase, encoded by LYS21 [YDL131W] or LYS20 [YDL182W]. MetaNetX ID curated (PR #220)
- ATP + bicarbonate + pyruvate -> ADP + H+ + oxaloacetate + phosphate in the cytoplasm. pyruvate carboxylase, encoded by PYC2 [YBR218C] or PYC1 [YGL062W].

Genes: ACS1, ACS2, GRE3, GRE2, MAE1, PYC2, PYC1, LYS21, LYS20, DLD2, DLD3

Subsystem: Pyruvate metabolism